One subsystem of KBase model GCF_001484605.1, a genome-scale metabolic model of Pseudarthrobacter sulfonivorans: 13 reactions and 18 genes.
The model file names no subsystems; reactions are grouped by the subsystem or pathway that their identifiers have in BiGG, VMH, KEGG or MetaCyc, so a group may be only a fragment of its pathway.

1. ATP:D-ribulose 5-phosphotransferase, EC 2.7.1.16, 2.7.1.47
   ATP + D-Ribulose ⇌ ADP + H+ + D-Ribulose5-phosphate  (cytosol)
   Genes: AU252_RS22370

2. D-xylose aldose-ketose-isomerase, EC 5.3.1.5
   Xylose ⇌ D-Lyxulose  (cytosol)
   Genes: AU252_RS22390

3. ATP:D-xylulose 5-phosphotransferase, EC 2.7.1.17
   ATP + D-Lyxulose ⇌ ADP + H+ + D-Xylulose5-phosphate  (cytosol)
   Genes: AU252_RS22395 and AU252_RS01725

4. L-ribulose-5-phosphate 4-epimerase, EC 5.1.3.4
   L-ribulose-5-phosphate ⇌ D-Xylulose5-phosphate  (cytosol)
   Genes: AU252_RS22365

5. UTP:alpha-D-glucose-1-phosphate uridylyltransferase, EC 2.7.7.9
   UTP + Glucose-1-phosphate ⇌ PPi + UDP-glucose  (cytosol)
   Genes: AU252_RS17490 and AU252_RS15450

6. D-Galacturonate aldose-ketose-isomerase, EC 5.3.1.12
   D-Galacturonate ⇌ D-Tagaturonate  (cytosol)
   Genes: AU252_RS07655

7. 2,5-dioxopentanoate:NADP+ 5-oxidoreductase, EC 1.2.1.26, 1.2.1.3
   H2O + NADP + 2,5-Dioxopentanoate → NADPH + 2-Oxoglutarate + 2 H+  (cytosol)
   Genes: AU252_RS13420 and AU252_RS14625

8. ATP:L-xylulose 1-phosphotransferase, EC 2.7.1.5
   ATP + L-Lyxulose ⇌ ADP + H+ + L-Xylulose 1-phosphate  (cytosol)
   Genes: AU252_RS14790

9. D-Mannonate:NAD+ 5-oxidoreductase, EC 1.1.1.57
   NAD + D-Mannonate ⇌ NADH + H+ + D-Fructuronate  (cytosol)
   Genes: AU252_RS07650

10. D-glucuronate aldose-ketose-isomerase, EC 5.3.1.12
   Glucuronate ⇌ D-Fructuronate  (cytosol)
   Genes: AU252_RS07655

11. L-Arabitol:NADP+ 1-oxidoreductase, EC 1.1.1.21
   NADP + L-Lyxitol ⇌ NADPH + H+ + L-Arabinose  (cytosol)
   Genes: AU252_RS08445 and AU252_RS21070 and AU252_RS08480 and AU252_RS13640 and AU252_RS06040

12. L-Arabinose aldose-ketose-isomerase, EC 5.3.1.4
   L-Arabinose ⇌ L-Ribulose  (cytosol)
   Genes: AU252_RS22360

13. ATP:L-ribulose 5-phosphotransferase, EC 2.7.1.16
   ATP + L-Ribulose ⇌ ADP + H+ + L-ribulose-5-phosphate  (cytosol)
   Genes: AU252_RS22370

Subsystem: Pentose and glucuronate interconversions